Reactions with no subsystem in [Anaerotruncus] sp. CAG:390 (metagenomic species pangenome msp_0344) (part 1 of 3)
Subsystem of Gut microbiome atlas model msp_0344, a genome-scale metabolic model of [Anaerotruncus] sp. CAG:390 (metagenomic species pangenome msp_0344). It holds 405 reactions.

- 2 Melitose ⇌ Sucrose + 1F-alpha-D-Galactosylraffinose in the cytosol. Raffinose:raffinose alpha-D-galactosyltransferase (EC 2.4.1.166), no gene assigned.
- Phosphate + PPi → H2O + Triphosphate in the cytosol. Triphosphate phosphohydrolase (EC 3.6.1.25, 3.6.1.1), no gene assigned.
- AMP + H+ + Triphosphate ⇌ ADP + PPi in the cytosol. adenylate kinase (Inorganic triphosphate) (EC 2.7.4.3), no gene assigned.
- NAD + D-mannitol-1-phosphate ⇌ NADH + H+ + D-fructose-6-phosphate in the cytosol. D-Mannitol-1-phosphate:NAD+ 5-oxidoreductase (EC 1.1.1.17), no gene assigned.
- PPi + D-fructose-6-phosphate → Phosphate + H+ + D-fructose-1,6-bisphosphate in the cytosol. Pyrophosphate:D-fructose-6-phosphate 1-phosphotransferase (EC 2.7.1.90), no gene assigned.
- CTP + D-fructose-6-phosphate → CDP + D-fructose-1,6-bisphosphate in the cytosol. CTP:D-fructose-6-phosphate 1-phosphotransferase (EC 2.7.1.11), no gene assigned.
- Phosphoenolpyruvate + CDP → Pyruvate + CTP in the cytosol. CTP:pyruvate O2-phosphotransferase (EC 2.7.1.40), no gene assigned.
- NADPH + Pyruvate + Ornithine + H+ → H2O + NADP + N5-(L-1-Carboxyethyl)-L-ornithine in the cytosol. N5-(L-1-carboxyethyl)-L-ornithine:NADP+ oxidoreductase (EC 1.5.1.24), no gene assigned.
- H2O + Cystathionine ⇌ NH3 + Pyruvate + Homocysteine in the cytosol. Cystathionine L-homocysteine-lyase (deaminating) (EC 4.4.1.8), no gene assigned.
- CoA + Pyruvate + Oxidizedferredoxin → CO2 + Acetyl-CoA + H+ + Reducedferredoxin in the cytosol. rxn05938 (EC 1.2.7.1), no gene assigned.
- Acetyl-CoA + Maltose → CoA + Acetyl-maltose in the cytosol. Acetyl-CoA:maltose O-acetyltransferase (EC 2.3.1.79), no gene assigned.
- Acetyl-CoA + Chloramphenicol → CoA + Chloramphenicol 3-acetate in the cytosol. Acetyl-CoA:chloramphenicol O3-acetyltransferase (EC 2.3.1.28), no gene assigned.
- Acetyl-CoA + beta-D-Galactoside → CoA + 6-Acetyl-beta-D-galactoside in the cytosol. Acyl-CoA:beta-D-galactoside 6-acetyltransferase (EC 2.3.1.18), no gene assigned.
- Acetyl-CoA + Carboxybiotin-carboxyl-carrier protein → Malonyl-CoA + Holo-[carboxylase] in the cytosol. Acetyl-CoA:carbon-dioxide ligase (ADP-forming) (EC 6.4.1.2), no gene assigned.
- 54.613 H2O + 59.98 ATP + 0.001787 NAD + 4.5e-05 NADH + 0.000335 NADPH + 0.000112 NADP + 0.000168 CoA + 0.01128 NH3 + 0.000223 FAD + 0.000223 Pyridoxal phosphate + 0.000223 S-Adenosyl-L-methionine + 0.000279 Acetyl-CoA + 0.2557 L-Glutamate + 0.000223 Heme + 0.003008 Mn2+ + 0.5953 Glycine + 0.003008 Zn2+ + 0.4991 L-Alanine + 0.2091 GTP + 0.3334 L-Lysine + 0.2342 L-Aspartate + 0.000223 GSH + 0.00376 Sulfate + 0.2874 L-Arginine + 0.1298 CTP + 0.2557 L-Glutamine + 0.2097 L-Serine + 0.000223 TPP + 0.003008 Cu2+ + 0.1493 L-Methionine + 0.1401 UTP + 0.004512 Ca2+ + 0.05523 L-Tryptophan + 0.18 L-Phenylalanine + 0.134 L-Tyrosine + 3.1e-05 Malonyl-CoA + 9.8e-05 Succinyl-CoA + 0.08899 L-Cysteine + 0.000223 Tetrahydrofolate + 0.004512 Cl- + 0.4378 L-Leucine + 0.02481 dATP + 0.03327 Putrescine + 0.0921 L-Histidine + 0.000223 5-10-Methylenetetrahydrofolate + 0.2148 L-Proline + 0.2342 L-Asparagine + 0.003008 Co2+ + 0.4119 L-Valine + 0.2465 L-Threonine + 0.000223 10-Formyltetrahydrofolate + 0.000223 Chorismate + 0.000223 Riboflavin + 0.02561 dGTP + 0.007519 Mg + 0.006744 Spermidine + 0.2823 L-Isoleucine + 0.000223 5-Methyltetrahydrofolate + 0.02561 dCTP + 0.02481 TTP + 0.000223 Siroheme + 5.5e-05 Bactoprenyl diphosphate + 0.006767 Fe2+ + 0.006767 fe3 + 0.001345 two linked disacharide tripeptide murein units (uncrosslinked, middle of chain) + 0.000605 two disacharide linked murein units, tripeptide crosslinked tetrapeptide (A2pm->D-ala) (middle of chain) + 0.005381 two linked disacharide tetrapeptide murein units (uncrosslinked, middle of chain) + 0.005448 two disacharide linked murein units, tetrapeptide corsslinked tetrapeptide (A2pm->D-ala) (middle of chain) + 0.000673 three disacharide linked murein units (tetrapeptide crosslinked tetrapeptide (A2pm->D-ala) & tetrapeptide corsslinked tetrapeptide (A2pm->D-ala)) (middle of chain) → 59.81 ADP + 58.8062 Phosphate + 0.7498 PPi + 59.81 H+ + Biomass in the cytosol. Biomass_Bacteria, no gene assigned.
- Acetyl-CoA + D-Glucose → CoA + 6-Acetyl-D-glucose in the cytosol. D-glucose O-acetyltransferase (EC 2.3.1.79), no gene assigned.
- Acetyl-CoA + Histone-L-lysine → CoA + Acetylhistone in the cytosol. Acetyl-CoA:histone acetyltransferase (EC 2.3.1.48), no gene assigned.
- Acetyl-CoA + Phosphinothricin ⇌ CoA + N-Acetylphinothricin in the cytosol. acetyl-CoA:phosphinothricin N-acetyltransferase (EC 2.3.1.183), no gene assigned.
- NADP + H+ + Reducedferredoxin ⇌ NADPH + Oxidizedferredoxin in the cytosol. Ferredoxin:NADP+ oxidoreductase (EC 1.18.1.2), no gene assigned.
- 2 Oxidizedferredoxin + H2 → 2 H+ + 2 Reducedferredoxin in the cytosol. Reduced ferredoxin:H+ oxidoreductase (EC 1.12.7.2), no gene assigned.
- CO2 + H+ + Succinyl-CoA + Reducedferredoxin ⇌ CoA + 2-Oxoglutarate + Oxidizedferredoxin in the cytosol. 2-oxoglutarate synthase (rev) (EC 1.2.7.3), no gene assigned.
- NADH + 2-Oxoglutarate + H+ → NAD + 2-Hydroxyglutarate in the cytosol. rxn11732 (EC 1.1.1.95), no gene assigned.
- CoA + 2-Oxobutyrate + Oxidizedferredoxin ⇌ CO2 + H+ + Propionyl-CoA + Reducedferredoxin in the cytosol. 2-oxobutanoate:ferredoxin 2-oxidoreductase (CoA-propionylating) (EC 1.2.7.1, 1.2.7.2), no gene assigned.
- CO2 + H+ + S-2-(Indol-3-yl)acetyl-CoA + Reducedferredoxin → CoA + Indolepyruvate + Oxidizedferredoxin in the cytosol. 3-(indol-3-yl)pyruvate:ferredoxin oxidoreductase (EC 1.2.7.8), no gene assigned.
- Pyruvate + H+ + Protein N-pros-phosphohistidine → Phosphoenolpyruvate + Protein histidine in the cytosol. Phosphoenolpyruvate:protein-L-histidine N-pros-phosphotransferase (EC 2.7.3.9), no gene assigned.
- UDP + Phosphoenolpyruvate → Pyruvate + UTP in the cytosol. UTP:pyruvate O2-phosphotransferase (EC 2.7.1.40), no gene assigned.
- CoA + Pyruvate + FMN + H+ → CO2 + Acetyl-CoA + FMNH2 in the cytosol. PDH2 (EC 1.2.7.1), no gene assigned.
- 5-10-Methylenetetrahydrofolate + dUMP + FMNH2 ⇌ FMN + Tetrahydrofolate + dTMP in the cytosol. TMDSf (EC 2.1.1.45), no gene assigned.
- H2O + Pyruvate + Glyceraldehyde3-phosphate → Phosphate + CO2 + 1-Deoxy-D-xylulose in the cytosol. Hypothetical enzyme, no gene assigned.
- L-Tyrosine + L-Cysteine + 1-Deoxy-D-xylulose → H2O + CO2 + NH3 + Pyruvate + 2 H+ + 4-Methyl-5--2-hydroxyethyl-thiazole + 4-Hydroxy-benzylalcohol in the cytosol. thiazole synthesis from xylulose, no gene assigned.
- Pyruvate + dCTP ⇌ Phosphoenolpyruvate + dCDP in the cytosol. rxn90004 (EC 2.7.1.40), no gene assigned.
- Phosphoenolpyruvate + IDP → Pyruvate + ITP in the cytosol. ITP:pyruvate O2-phosphotransferase (EC 2.7.1.40), no gene assigned.
- Pyruvate + TTP ⇌ Phosphoenolpyruvate + dTDP in the cytosol. rxn90005 (EC 2.7.1.40), no gene assigned.
- ITP + D-fructose-6-phosphate → IDP + D-fructose-1,6-bisphosphate in the cytosol. ITP:D-fructose-6-phosphate 1-phosphotransferase (EC 2.7.1.11), no gene assigned.
- AMP + ITP ⇌ ADP + IDP in the cytosol. adentylate kinase (ITP) (EC 2.7.4.3), no gene assigned.
- ITP + Sedoheptulose7-phosphate → IDP + Sedoheptulose 1,7-bisphosphate in the cytosol. ITP:Sedoheptulose 7-phosphate 1-phosphotransferase (EC 2.7.1.11), no gene assigned.
- NAD + 4-Hydroxy-benzylalcohol ⇌ NADH + H+ + p-Hydroxybenzaldehyde in the cytosol. 4-hydroxy-benzyl-alcohol dehydrogenase, no gene assigned.
- UTP + D-fructose-6-phosphate → UDP + D-fructose-1,6-bisphosphate in the cytosol. UTP:D-fructose-6-phosphate 1-phosphotransferase (EC 2.7.1.11), no gene assigned.
- UTP + Sedoheptulose7-phosphate → UDP + Sedoheptulose 1,7-bisphosphate in the cytosol. UTP:Sedoheptulose 7-phosphate 1-phosphotransferase (EC 2.7.1.11), no gene assigned.
- UTP + N-Acetyl-D-glucosamine1-phosphate ⇌ PPi + UDP-N-acetyl-D-galactosamine in the cytosol. UDP-N-acetylglucosamine diphosphorylase (EC 2.7.7.23), no gene assigned.
- UDP-N-acetyl-D-galactosamine + D-Glucuronyl-N-acetyl-1,3-beta-D-galactosaminylproteoglycan ⇌ UDP + N-Acetyl-beta-D-galactosaminyl-1,4-beta-D-glucuronyl-N-acetyl-1,3- beta-D-galactosaminylproteoglycan in the cytosol. UDP-N-acetyl-D-galactosamine:D-glucuronyl-N-acetyl-1,3-beta-D- (EC 2.4.1.175), no gene assigned.
- CTP + Sedoheptulose7-phosphate → CDP + Sedoheptulose 1,7-bisphosphate in the cytosol. CTP:Sedoheptulose 7-phosphate 1-phosphotransferase (EC 2.7.1.11), no gene assigned.
- CTP + 1,2-didodecanoyl-sn-glycerol 3-phosphate ⇌ PPi + CDP-1,2-didodecanoylglycerol in the cytosol. CDP-diacylglycerol synthetase (n-C12:0) (EC 2.7.7.41), no gene assigned.
- Glycerol-3-phosphate + CDP-1,2-didodecanoylglycerol ⇌ CMP + Phosphatidylglycerophosphate didodecanoyl in the cytosol. Phosphatidylglycerol synthase (n-C12:0) (EC 2.7.8.5), no gene assigned.
- CTP + 1,2-ditetradecanoyl-sn-glycerol 3-phosphate ⇌ PPi + CDP-1,2-ditetradecanoylglycerol in the cytosol. CDP-diacylglycerol synthetase (n-C14:0) (EC 2.7.7.41), no gene assigned.
- Glycerol-3-phosphate + CDP-1,2-ditetradecanoylglycerol ⇌ CMP + Phosphatidylglycerophosphate ditetradecanoyl in the cytosol. Phosphatidylglycerol synthase (n-C14:0) (EC 2.7.8.5), no gene assigned.
- CTP + 1,2-ditetradec-7-enoyl-sn-glycerol 3-phosphate ⇌ PPi + CDP-1,2-ditetradec-7-enoylglycerol in the cytosol. CDP-diacylglycerol synthetase (n-C14:1) (EC 2.7.7.41), no gene assigned.
- Glycerol-3-phosphate + CDP-1,2-ditetradec-7-enoylglycerol ⇌ CMP + Phosphatidylglycerophosphate ditetradec-7-enoyl in the cytosol. Phosphatidylglycerol synthase (n-C14:1) (EC 2.7.8.5), no gene assigned.
- CTP + 1,2-dihexadecanoyl-sn-glycerol 3-phosphate ⇌ PPi + CDP-1,2-dihexadecanoylglycerol in the cytosol. CDP-diacylglycerol synthetase (n-C16:0) (EC 2.7.7.41), no gene assigned.
- Glycerol-3-phosphate + CDP-1,2-dihexadecanoylglycerol → CMP + Phosphatidylglycerophosphate dihexadecanoyl in the cytosol. Phosphatidylglycerol synthase (n-C16:0) (EC 2.7.8.5), no gene assigned.
- CTP + 1,2-dihexadec-9-enoyl-sn-glycerol 3-phosphate ⇌ PPi + CDP-1,2-dihexadec-9-enoylglycerol in the cytosol. CDP-diacylglycerol synthetase (n-C16:1) (EC 2.7.7.41), no gene assigned.
- Glycerol-3-phosphate + CDP-1,2-dihexadec-9-enoylglycerol ⇌ CMP + Phosphatidylglycerophosphate dihexadec-9-enoyl in the cytosol. Phosphatidylglycerol synthase (n-C16:1) (EC 2.7.8.5), no gene assigned.
- CTP + 1,2-dioctadecanoyl-sn-glycerol 3-phosphate ⇌ PPi + CDP-1,2-dioctadecanoylglycerol in the cytosol. CDP-diacylglycerol synthetase (n-C18:0) (EC 2.7.7.41), no gene assigned.
- Glycerol-3-phosphate + CDP-1,2-dioctadecanoylglycerol ⇌ CMP + Phosphatidylglycerophosphate dioctadecanoyl in the cytosol. Phosphatidylglycerol synthase (n-C18:0) (EC 2.7.8.5), no gene assigned.
- CTP + 1,2-dioctadec-11-enoyl-sn-glycerol 3-phosphate ⇌ PPi + CDP-1,2-dioctadec-11-enoylglycerol in the cytosol. CDP-diacylglycerol synthetase (n-C18:1) (EC 2.7.7.41), no gene assigned.
- Glycerol-3-phosphate + CDP-1,2-dioctadec-11-enoylglycerol ⇌ CMP + Phosphatidylglycerophosphate dioctadec-11-enoyl in the cytosol. Phosphatidylglycerol synthase (n-C18:1) (EC 2.7.8.5), no gene assigned.
- CTP + flavodoxin (reduced) ⇌ H2O + dCTP + flavodoxin (oxidized) in the cytosol. ribonucleoside-triphosphate reductase (CTP) (flavodoxin), no gene assigned.
- NADPH + H+ + flavodoxin (oxidized) ⇌ NADP + flavodoxin (reduced) in the cytosol. flavodoxin reductase (NADPH) (EC 1.18.1.2), no gene assigned.
- ATP + flavodoxin (reduced) ⇌ H2O + dATP + flavodoxin (oxidized) in the cytosol. ribonucleoside-triphosphate reductase (ATP) (flavodoxin), no gene assigned.
- H+ + dATP + 3-Phosphoglycerate ⇌ dADP + 1,3-Bisphospho-D-glycerate in the cytosol. rxn90003 (EC 2.7.2.3), no gene assigned.
- H+ + 3-Phosphoglycerate + dGTP ⇌ 1,3-Bisphospho-D-glycerate + dGDP in the cytosol. rxn90002 (EC 2.7.2.3), no gene assigned.
- CTP + Mevalonic acid → CDP + 5-phosphomevalonate in the cytosol. mevalonate kinase (ctp) (EC 2.7.1.36), no gene assigned.
- CTP + L-Cysteine + 4-phosphopantothenate → Phosphate + H+ + CDP + (R)-4'-Phosphopantothenoyl-L-cysteine in the cytosol. phosphopantothenate-cysteine ligase (EC 6.3.2.5), no gene assigned.
- CTP + 1,2-diisoheptadecanoyl-sn-glycerol 3-phosphate ⇌ PPi + CDP-1,2-diisoheptadecanoylglycerol in the cytosol. isoheptadecanoyl-phosphatidate cytidylyltransferase (EC 2.7.7.41), no gene assigned.
- Glycerol-3-phosphate + CDP-1,2-diisoheptadecanoylglycerol → CMP + Diisoheptadecanoylphosphatidylglycerophosphate in the cytosol. isoheptadecanoyl-CDPdiacylglycerol:sn-glycerol-3-phosphate 3-phosphatidyltransferase (EC 2.7.8.5), no gene assigned.
- CTP + 1,2-dianteisoheptadecanoyl-sn-glycerol 3-phosphate ⇌ PPi + CDP-1,2-dianteisoheptadecanoylglycerol in the cytosol. anteisoheptadecanoyl-phosphatidate cytidylyltransferase (EC 2.7.7.41), no gene assigned.
- Glycerol-3-phosphate + CDP-1,2-dianteisoheptadecanoylglycerol → CMP + Dianteisoheptadecanoylphosphatidylglycerophosphate in the cytosol. anteisoheptadecanoyl-CDPdiacylglycerol:sn-glycerol-3-phosphate 3-phosphatidyltransferase (EC 2.7.8.5), no gene assigned.
- CTP + 1,2-diisotetradecanoyl-sn-glycerol 3-phosphate ⇌ PPi + CDP-1,2-diisotetradecanoylglycerol in the cytosol. isotetradecanoyl-phosphatidate cytidylyltransferase (EC 2.7.7.41), no gene assigned.
- Glycerol-3-phosphate + CDP-1,2-diisotetradecanoylglycerol → CMP + Diisotetradecanoylphosphatidylglycerophosphate in the cytosol. isotetradecanoyl-CDPdiacylglycerol:sn-glycerol-3-phosphate 3-phosphatidyltransferase (EC 2.7.8.5), no gene assigned.
- CTP + 1,2-diisopentadecanoyl-sn-glycerol 3-phosphate ⇌ PPi + CDP-1,2-diisopentadecanoylglycerol in the cytosol. isopentadecanoyl-phosphatidate cytidylyltransferase (EC 2.7.7.41), no gene assigned.
- Glycerol-3-phosphate + CDP-1,2-diisopentadecanoylglycerol → CMP + Diisopentadecanoylphosphatidylglycerophosphate in the cytosol. isopentadecanoyl-CDPdiacylglycerol:sn-glycerol-3-phosphate 3-phosphatidyltransferase (EC 2.7.8.5), no gene assigned.
- CTP + 1,2-dianteisopentadecanoyl-sn-glycerol 3-phosphate ⇌ PPi + CDP-1,2-dianteisopentadecanoylglycerol in the cytosol. anteisopentadecanoyl-phosphatidate cytidylyltransferase (EC 2.7.7.41), no gene assigned.
- Glycerol-3-phosphate + CDP-1,2-dianteisopentadecanoylglycerol → CMP + Dianteisopentadecanoylphosphatidylglycerophosphate in the cytosol. anteisopentadecanoyl-CDPdiacylglycerol:sn-glycerol-3-phosphate 3-phosphatidyltransferase (EC 2.7.8.5), no gene assigned.
- CTP + 1,2-diisohexadecanoyl-sn-glycerol 3-phosphate ⇌ PPi + CDP-1,2-diisohexadecanoylglycerol in the cytosol. isohexadecanoyl-phosphatidate cytidylyltransferase (EC 2.7.7.41), no gene assigned.
- Glycerol-3-phosphate + CDP-1,2-diisohexadecanoylglycerol → CMP + Diisohexadecanoylphosphatidylglycerophosphate in the cytosol. isohexadecanoyl-CDPdiacylglycerol:sn-glycerol-3-phosphate 3-phosphatidyltransferase (EC 2.7.8.5), no gene assigned.
- D-glucose-6-phosphate ⇌ D-fructose-6-phosphate in the cytosol. D-Glucose-6-phosphate ketol-isomerase (EC 5.3.1.9), no gene assigned.
- D-mannose-6-phosphate ⇌ D-fructose-6-phosphate in the cytosol. D-Mannose-6-phosphate ketol-isomerase (EC 5.3.1.8), no gene assigned.
- H2O + Glycerophosphodiester → Alcohol + Glycerol-3-phosphate in the cytosol. Glycerophosphodiester glycerophosphohydrolase (EC 3.1.4.46), no gene assigned.
- Glycerol-3-phosphate + 0.1 Palmitoyl-CoA + 0.03 strcoa + 0.03 Myristoyl-CoA + 0.07 fa11coa + 0.17 fa12coa + 0.01 fa1coa + 0.2 fa3coa + 0.34 fa4coa + 0.05 fa6coa ⇌ CoA + 0.01 1ag3p_BS in the cytosol. G3POA_BS (EC 2.3.1.15), no gene assigned.
- Glycerol-3-phosphate + 0.1 Palmitoyl-CoA + 0.03 strcoa + 0.03 Myristoyl-CoA + 0.07 Iso-C17:0 CoA + 0.17 Anteiso-C17:0 CoA + 0.01 Iso-C14:0 CoA + 0.2 Iso-C15:0 CoA + 0.34 Anteiso-C15:0 CoA + 0.05 Iso-C16:0 CoA ⇌ CoA + 0.01 1ag3p_BS in the cytosol. glycerol-3-phosphate O-acyltransferase (EC 2.3.1.15), no gene assigned.
- Glycerol-3-phosphate + Dodecanoyl-ACP → ACP + 1-dodecanoyl-sn-glycerol 3-phosphate in the cytosol. glycerol-3-phosphate acyltransferase (C12:0) (EC 2.3.1.15), no gene assigned.
- Tetradecenoyl-ACP + 1-tetradec-7-enoyl-sn-glycerol 3-phosphate ⇌ ACP + 1,2-ditetradec-7-enoyl-sn-glycerol 3-phosphate in the cytosol. 1-tetradec-7-enoyl-sn-glycerol 3-phosphate O-acyltransferase (n-C14:1) (EC 2.3.1.51), no gene assigned.
- Octadecenoyl-ACP + 1-octadec-11-enoyl-sn-glycerol 3-phosphate ⇌ ACP + 1,2-dioctadec-11-enoyl-sn-glycerol 3-phosphate in the cytosol. 1-octadec-7-enoyl-sn-glycerol 3-phosphate O-acyltransferase (n-C18:1) (EC 2.3.1.51), no gene assigned.
- Glycerol-3-phosphate + Tetradecenoyl-ACP ⇌ ACP + 1-tetradec-7-enoyl-sn-glycerol 3-phosphate in the cytosol. glycerol-3-phosphate acyltransferase (C14:1) (EC 2.3.1.15), no gene assigned.
- Glycerol-3-phosphate + Octadecenoyl-ACP ⇌ ACP + 1-octadec-11-enoyl-sn-glycerol 3-phosphate in the cytosol. glycerol-3-phosphate acyltransferase (C18:1) (EC 2.3.1.15), no gene assigned.
- H2O + 1-octadec-11-enoyl-sn-glycerol 3-phosphate → H+ + Glycerol-3-phosphate + octadecenoate in the cytosol. Lysophospholipase L1 (2-acylglycerophosphotidate, n-C18:1) (periplasm) (EC 3.1.1.5), no gene assigned.
- Glycerol-3-phosphate + Myristoyl-ACP → ACP + 1-tetradecanoyl-sn-glycerol 3-phosphate in the cytosol. glycerol-3-phosphate acyltransferase (C14:0) (EC 2.3.1.15), no gene assigned.
- Myristoyl-ACP + 1-tetradecanoyl-sn-glycerol 3-phosphate → ACP + 1,2-ditetradecanoyl-sn-glycerol 3-phosphate in the cytosol. 1-tetradecanoyl-sn-glycerol 3-phosphate O-acyltransferase (n-C14:0) (EC 2.3.1.51), no gene assigned.
- H2O + 1-tetradecanoyl-sn-glycerol 3-phosphate → H+ + Glycerol-3-phosphate + Myristic acid in the cytosol. Lysophospholipase L1 (2-acylglycerophosphotidate, n-C14:0) (periplasm) (EC 3.1.1.5), no gene assigned.
- Glycerol-3-phosphate + Palmitoyl-ACP → ACP + 1-hexadecanoyl-sn-glycerol 3-phosphate in the cytosol. glycerol-3-phosphate acyltransferase (C16:0) (EC 2.3.1.15), no gene assigned.
- Palmitoyl-ACP + 1-hexadecanoyl-sn-glycerol 3-phosphate → ACP + 1,2-dihexadecanoyl-sn-glycerol 3-phosphate in the cytosol. 1-hexadecanoyl-sn-glycerol 3-phosphate O-acyltransferase (n-C16:0) (EC 2.3.1.51), no gene assigned.
- H2O + 1-hexadecanoyl-sn-glycerol 3-phosphate → H+ + Glycerol-3-phosphate + Palmitate in the cytosol. Lysophospholipase L1 (2-acylglycerophosphotidate, n-C16:0) (periplasm) (EC 3.1.1.5), no gene assigned.
- Glycerol-3-phosphate + Hexadecenoyl-ACP → ACP + 1-hexadec-9-enoyl-sn-glycerol 3-phosphate in the cytosol. glycerol-3-phosphate acyltransferase (C16:1) (EC 2.3.1.15), no gene assigned.
- Hexadecenoyl-ACP + 1-hexadec-9-enoyl-sn-glycerol 3-phosphate → ACP + 1,2-dihexadec-9-enoyl-sn-glycerol 3-phosphate in the cytosol. 1-hexadec-7-enoyl-sn-glycerol 3-phosphate O-acyltransferase (n-C16:1) (EC 2.3.1.51), no gene assigned.
- H2O + 1-hexadec-9-enoyl-sn-glycerol 3-phosphate → H+ + Glycerol-3-phosphate + hexadecenoate in the cytosol. Lysophospholipase L1 (2-acylglycerophosphotidate, n-C16:1) (periplasm) (EC 3.1.1.5), no gene assigned.
- Glycerol-3-phosphate + Octadecanoyl-ACP → ACP + 1-octadecanoyl-sn-glycerol 3-phosphate in the cytosol. glycerol-3-phosphate acyltransferase (C18:0) (EC 2.3.1.15), no gene assigned.
- Octadecanoyl-ACP + 1-octadecanoyl-sn-glycerol 3-phosphate → ACP + 1,2-dioctadecanoyl-sn-glycerol 3-phosphate in the cytosol. 1-octadecanoyl-sn-glycerol 3-phosphate O-acyltransferase (n-C18:0) (EC 2.3.1.51), no gene assigned.
- H2O + 1-octadecanoyl-sn-glycerol 3-phosphate → H+ + Glycerol-3-phosphate + ocdca in the cytosol. Lysophospholipase L1 (2-acylglycerophosphotidate, n-C18:0) (periplasm) (EC 3.1.1.5), no gene assigned.
- Glycerol-3-phosphate + Palmitoyl-CoA → CoA + 1-hexadecanoyl-sn-glycerol 3-phosphate in the cytosol. palmitoyl-glycerol-3-phosphate O-acyltransferase (EC 2.3.1.15), no gene assigned.
- Palmitoyl-CoA + 1-hexadecanoyl-sn-glycerol 3-phosphate → CoA + 1,2-dihexadecanoyl-sn-glycerol 3-phosphate in the cytosol. palmitoyl-1-acylglycerol-3-phosphate O-acyltransferase (EC 2.3.1.51), no gene assigned.
- Glycerol-3-phosphate + Myristoyl-CoA → CoA + 1-tetradecanoyl-sn-glycerol 3-phosphate in the cytosol. myristoyl-glycerol-3-phosphate O-acyltransferase (EC 2.3.1.15), no gene assigned.
- Myristoyl-CoA + 1-tetradecanoyl-sn-glycerol 3-phosphate → CoA + 1,2-ditetradecanoyl-sn-glycerol 3-phosphate in the cytosol. myristoyl-1-acylglycerol-3-phosphate O-acyltransferase (EC 2.3.1.51), no gene assigned.
- Glycerol-3-phosphate + fa11coa → CoA + 1-isoheptadecanoyl-sn-glycerol 3-phosphate in the cytosol. isoheptadecanoyl-glycerol-3-phosphate O-acyltransferase (EC 2.3.1.15), no gene assigned.
- fa11coa + 1-isoheptadecanoyl-sn-glycerol 3-phosphate → CoA + 1,2-diisoheptadecanoyl-sn-glycerol 3-phosphate in the cytosol. isoheptadecanoyl-1-acylglycerol-3-phosphate O-acyltransferase (EC 2.3.1.51), no gene assigned.
- Glycerol-3-phosphate + fa12coa → CoA + 1-anteisoheptadecanoyl-sn-glycerol 3-phosphate in the cytosol. anteisoheptadecanoyl-glycerol-3-phosphate O-acyltransferase (EC 2.3.1.15), no gene assigned.
- fa12coa + 1-anteisoheptadecanoyl-sn-glycerol 3-phosphate → CoA + 1,2-dianteisoheptadecanoyl-sn-glycerol 3-phosphate in the cytosol. anteisoheptadecanoyl-1-acylglycerol-3-phosphate O-acyltransferase (EC 2.3.1.51), no gene assigned.
- Glycerol-3-phosphate + fa1coa → CoA + 1-isotetradecanoyl-sn-glycerol 3-phosphate in the cytosol. isotetradecanoyl-glycerol-3-phosphate O-acyltransferase (EC 2.3.1.15), no gene assigned.
- fa1coa + 1-isotetradecanoyl-sn-glycerol 3-phosphate → CoA + 1,2-diisotetradecanoyl-sn-glycerol 3-phosphate in the cytosol. isotetradecanoyl-1-acylglycerol-3-phosphate O-acyltransferase (EC 2.3.1.51), no gene assigned.
- Glycerol-3-phosphate + fa3coa → CoA + 1-isopentadecanoyl-sn-glycerol 3-phosphate in the cytosol. isopentadecanoyl-glycerol-3-phosphate O-acyltransferase (EC 2.3.1.15), no gene assigned.
- fa3coa + 1-isopentadecanoyl-sn-glycerol 3-phosphate → CoA + 1,2-diisopentadecanoyl-sn-glycerol 3-phosphate in the cytosol. isopentadecanoyl-1-acylglycerol-3-phosphate O-acyltransferase (EC 2.3.1.51), no gene assigned.
- Glycerol-3-phosphate + fa4coa → CoA + 1-anteisopentadecanoyl-sn-glycerol 3-phosphate in the cytosol. anteisopentadecanoyl-glycerol-3-phosphate O-acyltransferase (EC 2.3.1.15), no gene assigned.
- fa4coa + 1-anteisopentadecanoyl-sn-glycerol 3-phosphate → CoA + 1,2-dianteisopentadecanoyl-sn-glycerol 3-phosphate in the cytosol. anteisopentadecanoyl-1-acylglycerol-3-phosphate O-acyltransferase (EC 2.3.1.51), no gene assigned.
- Glycerol-3-phosphate + fa6coa → CoA + 1-isohexadecanoyl-sn-glycerol 3-phosphate in the cytosol. isohexadecanoyl-glycerol-3-phosphate O-acyltransferase (EC 2.3.1.15), no gene assigned.
- fa6coa + 1-isohexadecanoyl-sn-glycerol 3-phosphate → CoA + 1,2-diisohexadecanoyl-sn-glycerol 3-phosphate in the cytosol. isohexadecanoyl-1-acylglycerol-3-phosphate O-acyltransferase (EC 2.3.1.51), no gene assigned.
- ATP + CoA + H+ + ocdca → PPi + AMP + strcoa in the cytosol. fatty-acid-CoA ligase (octadecanoate transport via vectoral Co-A coupling) (EC 6.2.1.3), no gene assigned.
- strcoa + 1-octadecanoyl-sn-glycerol 3-phosphate → CoA + 1,2-dioctadecanoyl-sn-glycerol 3-phosphate in the cytosol. stearoyl-1-acylglycerol-3-phosphate O-acyltransferase (EC 2.3.1.51), no gene assigned.
- ATP + CoA + H+ + hexadecenoate → PPi + AMP + Hexadecenoyl-CoA in the cytosol. fatty-acid-CoA ligase (hexadecenoate transport via vectoral Co-A coupling) (EC 6.2.1.3), no gene assigned.
- ATP + CoA + H+ + octadecenoate → PPi + AMP + Octadecenoyl-CoA in the cytosol. fatty-acid-CoA ligase (octadecenoate transport via vectoral Co-A coupling) (EC 6.2.1.3), no gene assigned.
- H2O + 1-tetradec-7-enoyl-sn-glycerol 3-phosphate → H+ + Glycerol-3-phosphate + tetradecenoate in the cytosol. Lysophospholipase L1 (2-acylglycerophosphotidate, n-C14:1) (periplasm) (EC 3.1.1.5), no gene assigned.
- ATP + CoA + H+ + tetradecenoate → PPi + AMP + Tetradecenoyl-CoA in the cytosol. fatty-acid-CoA ligase (tetradecenoate transport via vectoral Co-A coupling) (EC 6.2.1.3), no gene assigned.
- Dodecanoyl-ACP + 1-dodecanoyl-sn-glycerol 3-phosphate → ACP + 1,2-didodecanoyl-sn-glycerol 3-phosphate in the cytosol. 1-tetradecanoyl-sn-glycerol 3-phosphate O-acyltransferase (n-C12:0) (EC 2.3.1.51), no gene assigned.
- H2O + 1-dodecanoyl-sn-glycerol 3-phosphate → H+ + Glycerol-3-phosphate + ddca in the cytosol. Lysophospholipase L1 (2-acylglycerophosphotidate, n-C12:0) (periplasm) (EC 3.1.1.5), no gene assigned.
- ATP + CoA + H+ + ddca → PPi + AMP + Lauroyl-CoA in the cytosol. fatty-acid-CoA ligase (dodecanoate transport via vectoral Co-A coupling) (EC 6.2.1.3), no gene assigned.
- H2O + Glycerone-phosphate → Phosphate + H+ + Glycerone in the cytosol. Glycerone phosphate phosphohydrolase (alkaline optimum) (EC 3.1.3.1), no gene assigned.
- Isobutyryl-CoA ⇌ Butyryl-CoA in the cytosol. 2-Methylpropanoyl-CoA CoA-carbonylmutase (EC 5.4.99.13), no gene assigned.
- H2O + sn-glycero-3-Phospho-1-inositol → Glycerol-3-phosphate + L-Inositol in the cytosol. sn-Glycero-3-phospho-1-inositol glycerophosphohydrolase (EC 3.1.4.44, 3.1.4.46), no gene assigned.
- H2O + Arylsulfate → Sulfate + H+ + Phenol in the cytosol. Phenol sulfate sulfohydrolase (EC 3.1.6.1), no gene assigned.
- H2O + S-Ribosylhomocysteine → D-Ribose + Homocysteine in the cytosol. S-(5-deoxy-D-ribos-5-yl)-L-homocysteine homocysteine-lyase (EC 4.4.1.21), no gene assigned.
- H2O + Nebularine ⇌ D-Ribose + Purine in the cytosol. N-D-ribosylpurine ribohydrolase (EC 3.2.2.1), no gene assigned.
- Phosphate + H+ + Nebularine ⇌ Purine + Ribose 1-phosphate in the cytosol. Purine nucleoside:orthophosphate ribosyltransferase (EC 2.4.2.1), no gene assigned.